ecModel_batch (SysBioChalmers/EnzymeConstrained_humanModels): Exchange/demand reactions (part 4 of 4)
Organism: Homo sapiens
1154 reactions.

907. Exchange of Sphingomyelin
   SM pool [extracellular] -> SM pool [boundary]

908. Exchange of Sphingomyelin (reversible)
   SM pool [boundary] -> SM pool [extracellular]

909. Exchange of N-Acetylgalactosamine
   N-acetylgalactosamine [extracellular] -> N-acetylgalactosamine [boundary]

910. Exchange of N-Acetylgalactosamine  (reversible)
   N-acetylgalactosamine [boundary] -> N-acetylgalactosamine [extracellular]

911. Exchange of N-Acetylneuraminate
   N-acetylneuraminate [extracellular] -> N-acetylneuraminate [boundary]

912. Exchange of N-Acetylneuraminate  (reversible)
   N-acetylneuraminate [boundary] -> N-acetylneuraminate [extracellular]

913. Exchange of Phosphorylase-Limit Dextrin
   glycogenin G4G4 [extracellular] -> glycogenin G4G4 [boundary]

914. Exchange of Phosphorylase-Limit Dextrin (reversible)
   glycogenin G4G4 [boundary] -> glycogenin G4G4 [extracellular]

915. Exchange of 3Alpha, 7Alpha-Dihydroxy-5Beta-Cholestanate
   3alpha,7alpha-dihydroxy-5beta-cholestanate [extracellular] -> 3alpha,7alpha-dihydroxy-5beta-cholestanate [boundary]

916. Exchange of 3Alpha, 7Alpha-Dihydroxy-5Beta-Cholestanate (reversible)
   3alpha,7alpha-dihydroxy-5beta-cholestanate [boundary] -> 3alpha,7alpha-dihydroxy-5beta-cholestanate [extracellular]

917. Exchange of 3Alpha, 7Alpha, 12Alpha-Trihydroxy-5Beta-Cholestanoate
   3alpha,7alpha,12alpha-trihydroxy-5beta-cholestanate [extracellular] -> 3alpha,7alpha,12alpha-trihydroxy-5beta-cholestanate [boundary]

918. Exchange of 3Alpha, 7Alpha, 12Alpha-Trihydroxy-5Beta-Cholestanoate (reversible)
   3alpha,7alpha,12alpha-trihydroxy-5beta-cholestanate [boundary] -> 3alpha,7alpha,12alpha-trihydroxy-5beta-cholestanate [extracellular]

919. Exchange of 5Beta-Cholestane-3Alpha, 7Alpha, 26-Triol
   5beta-cholestane-3alpha,7alpha,26-triol [extracellular] -> 5beta-cholestane-3alpha,7alpha,26-triol [boundary]

920. Exchange of 5Beta-Cholestane-3Alpha, 7Alpha, 26-Triol (reversible)
   5beta-cholestane-3alpha,7alpha,26-triol [boundary] -> 5beta-cholestane-3alpha,7alpha,26-triol [extracellular]

921. Exchange of 7Alpha-Hydroxycholest-4-En-3-One
   7alpha-hydroxycholest-4-en-3-one [extracellular] -> 7alpha-hydroxycholest-4-en-3-one [boundary]

922. Exchange of 7Alpha-Hydroxycholest-4-En-3-One (reversible)
   7alpha-hydroxycholest-4-en-3-one [boundary] -> 7alpha-hydroxycholest-4-en-3-one [extracellular]

923. Exchange of 7Alpha, 12Alpha-Dihydroxycholest-4-En-3-One
   7alpha,12alpha-dihydroxycholest-4-en-3-one [extracellular] -> 7alpha,12alpha-dihydroxycholest-4-en-3-one [boundary]

924. Exchange of 7Alpha, 12Alpha-Dihydroxycholest-4-En-3-One (reversible)
   7alpha,12alpha-dihydroxycholest-4-en-3-one [boundary] -> 7alpha,12alpha-dihydroxycholest-4-en-3-one [extracellular]

925. Exchange of 7-Ketolithocholate
   7-Ketolithocholate [extracellular] -> 7-Ketolithocholate [boundary]

926. Exchange of 7-Ketolithocholate (reversible)
   7-Ketolithocholate [boundary] -> 7-Ketolithocholate [extracellular]

927. Exchange of 2-Oxobutanoate
   2-oxobutyrate [extracellular] -> 2-oxobutyrate [boundary]

928. Exchange of 2-Oxobutanoate (reversible)
   2-oxobutyrate [boundary] -> 2-oxobutyrate [extracellular]

929. Exchange of Glcr
   D-glucarate [extracellular] -> D-glucarate [boundary]

930. Exchange of Glcr (reversible)
   D-glucarate [boundary] -> D-glucarate [extracellular]

931. Exchange of 1, 4-Butanediammonium
   putrescine [extracellular] -> putrescine [boundary]

932. Exchange of 1, 4-Butanediammonium (reversible)
   putrescine [boundary] -> putrescine [extracellular]

933. Exchange of Phenylpyruvate
   phenylpyruvate [extracellular] -> phenylpyruvate [boundary]

934. Exchange of Phenylpyruvate (reversible)
   phenylpyruvate [boundary] -> phenylpyruvate [extracellular]

935. Exchange of Tyramine
   tyramine [extracellular] -> tyramine [boundary]

936. Exchange of Tyramine (reversible)
   tyramine [boundary] -> tyramine [extracellular]

937. 2-Hydroxyphenylacetate
   2-hydroxyphenylacetate [extracellular] -> 2-hydroxyphenylacetate [boundary]

938. 2-Hydroxyphenylacetate (reversible)
   2-hydroxyphenylacetate [boundary] -> 2-hydroxyphenylacetate [extracellular]

939. Exchange of Succinic Semialdehyde
   succinate semialdehyde [extracellular] -> succinate semialdehyde [boundary]

940. Exchange of Succinic Semialdehyde (reversible)
   succinate semialdehyde [boundary] -> succinate semialdehyde [extracellular]

941. Exchange of 18R-Hydroxy-5Z,8Z,11Z,14Z,16E-Eicosapentaenoic Acid
   (18R)-HEPE [extracellular] -> (18R)-HEPE [boundary]

942. Exchange of 18R-Hydroxy-5Z,8Z,11Z,14Z,16E-Eicosapentaenoic Acid (reversible)
   (18R)-HEPE [boundary] -> (18R)-HEPE [extracellular]

943. Exchange of (+-)-5-Hydroxy-6E,8Z,11Z,14Z,17Z-Eicosapentaenoic Acid
   5(S)-HEPE [extracellular] -> 5(S)-HEPE [boundary]

944. Exchange of (+-)-5-Hydroxy-6E,8Z,11Z,14Z,17Z-Eicosapentaenoic Acid (reversible)
   5(S)-HEPE [boundary] -> 5(S)-HEPE [extracellular]

945. Exchange of 5,15-Dihydroxyeicosatetraenoic Acid
   5,15-DiHETE [extracellular] -> 5,15-DiHETE [boundary]

946. Exchange of 5,15-Dihydroxyeicosatetraenoic Acid (reversible)
   5,15-DiHETE [boundary] -> 5,15-DiHETE [extracellular]

947. Exchange of 15-Deoxy-Prostaglandin J2
   15-deoxy-prostaglandin J2 [extracellular] -> 15-deoxy-prostaglandin J2 [boundary]

948. Exchange of 15-Deoxy-Prostaglandin J2 (reversible)
   15-deoxy-prostaglandin J2 [boundary] -> 15-deoxy-prostaglandin J2 [extracellular]

949. Exchange of 11-Dehydrothromboxane B2
   11-dehydro-thromboxane B2 [extracellular] -> 11-dehydro-thromboxane B2 [boundary]

950. Exchange of 11-Dehydrothromboxane B2 (reversible)
   11-dehydro-thromboxane B2 [boundary] -> 11-dehydro-thromboxane B2 [extracellular]

951. Exchange of Tryptamine
   tryptamine [extracellular] -> tryptamine [boundary]

952. Exchange of Tryptamine (reversible)
   tryptamine [boundary] -> tryptamine [extracellular]

953. Exchange of N-Methylsalsolinol
   N-methylsalsolinol [extracellular] -> N-methylsalsolinol [boundary]

954. Exchange of N-Methylsalsolinol (reversible)
   N-methylsalsolinol [boundary] -> N-methylsalsolinol [extracellular]

955. Exchange of N(Tele)-Methylhistaminium
   N-methylhistamine [extracellular] -> N-methylhistamine [boundary]

956. Exchange of N(Tele)-Methylhistaminium (reversible)
   N-methylhistamine [boundary] -> N-methylhistamine [extracellular]

957. Exchange of Sphingosine
   sphingosine [extracellular] -> sphingosine [boundary]

958. Exchange of Sphingosine (reversible)
   sphingosine [boundary] -> sphingosine [extracellular]

959. Exchange of Trans-Hexadec-2-Enoyl Carnitine
   hexadecenoylcarnitine(9) [extracellular] -> hexadecenoylcarnitine(9) [boundary]

960. Exchange of Trans-Hexadec-2-Enoyl Carnitine (reversible)
   hexadecenoylcarnitine(9) [boundary] -> hexadecenoylcarnitine(9) [extracellular]

961. Exchange of 5-Hydroxytryptophol
   5-hydroxytryptophol [extracellular] -> 5-hydroxytryptophol [boundary]

962. Exchange of 5-Hydroxytryptophol (reversible)
   5-hydroxytryptophol [boundary] -> 5-hydroxytryptophol [extracellular]

963. Exchange of 5,10-Methylenetetrahydrofolate
   5,10-methylene-THF [extracellular] -> 5,10-methylene-THF [boundary]

964. Exchange of 5,10-Methylenetetrahydrofolate (reversible)
   5,10-methylene-THF [boundary] -> 5,10-methylene-THF [extracellular]

965. Exchange of Quinonoid Dihydrobiopterin
   quinonoid dihydrobiopterin [extracellular] -> quinonoid dihydrobiopterin [boundary]

966. Exchange of Quinonoid Dihydrobiopterin (reversible)
   quinonoid dihydrobiopterin [boundary] -> quinonoid dihydrobiopterin [extracellular]

967. Exchange of Selenomethionine
   selenomethionine [extracellular] -> selenomethionine [boundary]

968. Exchange of Selenomethionine (reversible)
   selenomethionine [boundary] -> selenomethionine [extracellular]

969. Exchange of N(1)-Acetylspermidine
   N1-acetylspermidine [extracellular] -> N1-acetylspermidine [boundary]

970. Exchange of N(1)-Acetylspermidine (reversible)
   N1-acetylspermidine [boundary] -> N1-acetylspermidine [extracellular]

971. Exchange of Calcitriol
   calcitriol [extracellular] -> calcitriol [boundary]

972. Exchange of Calcitriol (reversible)
   calcitriol [boundary] -> calcitriol [extracellular]

973. Exchange of Cocaine
   cocaine [extracellular] -> cocaine [boundary]

974. Exchange of Cocaine (reversible)
   cocaine [boundary] -> cocaine [extracellular]

975. Exchange of Dopamine 4-O-Glucuronide
   Dopamine-4-O-Glucuronide [extracellular] -> Dopamine-4-O-Glucuronide [boundary]

976. Exchange of Dopamine 4-O-Glucuronide  (reversible)
   Dopamine-4-O-Glucuronide [boundary] -> Dopamine-4-O-Glucuronide [extracellular]

977. Exchange of Dopamine 3-O-Glucuronide
   Dopamine-3-O-Glucuronide [extracellular] -> Dopamine-3-O-Glucuronide [boundary]

978. Exchange of Dopamine 3-O-Glucuronide  (reversible)
   Dopamine-3-O-Glucuronide [boundary] -> Dopamine-3-O-Glucuronide [extracellular]

979. Exchange of 5-S-Glutathionyl-Dopamine
   5-S-glutathionyl-dopamine [extracellular] -> 5-S-glutathionyl-dopamine [boundary]

980. Exchange of 5-S-Glutathionyl-Dopamine  (reversible)
   5-S-glutathionyl-dopamine [boundary] -> 5-S-glutathionyl-dopamine [extracellular]

981. Exchange/Demand Reaction
   GD3 [extracellular] -> GD3 [boundary]

982. Exchange/Demand Reaction (reversible)
   GD3 [boundary] -> GD3 [extracellular]

983. Exchange/Demand Reaction
   glucosylceramide pool [extracellular] -> glucosylceramide pool [boundary]

984. Exchange/Demand Reaction (reversible)
   glucosylceramide pool [boundary] -> glucosylceramide pool [extracellular]

985. Exchange/Demand Reaction
   GM3 [extracellular] -> GM3 [boundary]

986. Exchange/Demand Reaction (reversible)
   GM3 [boundary] -> GM3 [extracellular]

987. Exchange of Gd2
   GD2 [extracellular] -> GD2 [boundary]

988. Exchange of Gd2  (reversible)
   GD2 [boundary] -> GD2 [extracellular]

989. Exchange of Gd1A
   GD1a [extracellular] -> GD1a [boundary]

990. Exchange of Gd1A (reversible)
   GD1a [boundary] -> GD1a [extracellular]

991. EX_12dhchol(e)
   12-Dehydrocholic acid; 12-Oxodeoxycholic acid; 12oxo-3alpha,7alpha-Dihydroxy-5beta-cholan-24-oic acid [extracellular] -> 12-Dehydrocholic acid; 12-Oxodeoxycholic acid; 12oxo-3alpha,7alpha-Dihydroxy-5beta-cholan-24-oic acid [boundary]

992. EX_12dhchol(e) (reversible)
   12-Dehydrocholic acid; 12-Oxodeoxycholic acid; 12oxo-3alpha,7alpha-Dihydroxy-5beta-cholan-24-oic acid [boundary] -> 12-Dehydrocholic acid; 12-Oxodeoxycholic acid; 12oxo-3alpha,7alpha-Dihydroxy-5beta-cholan-24-oic acid [extracellular]

993. EX_3dhcdchol(e)
   3-Dehydrochenodeoxychollyc acid; 7oxo-3alpha-hydroxy-5beta-cholan-24-oic acid [extracellular] -> 3-Dehydrochenodeoxychollyc acid; 7oxo-3alpha-hydroxy-5beta-cholan-24-oic acid [boundary]

994. EX_3dhcdchol(e) (reversible)
   3-Dehydrochenodeoxychollyc acid; 7oxo-3alpha-hydroxy-5beta-cholan-24-oic acid [boundary] -> 3-Dehydrochenodeoxychollyc acid; 7oxo-3alpha-hydroxy-5beta-cholan-24-oic acid [extracellular]

995. EX_3dhchol(e)
   3-Dehydrocholic acid; 3oxo-7alpha,12alpha-Dihydroxy-5beta-cholan-24-oic acid [extracellular] -> 3-Dehydrocholic acid; 3oxo-7alpha,12alpha-Dihydroxy-5beta-cholan-24-oic acid [boundary]

996. EX_3dhchol(e) (reversible)
   3-Dehydrocholic acid; 3oxo-7alpha,12alpha-Dihydroxy-5beta-cholan-24-oic acid [boundary] -> 3-Dehydrocholic acid; 3oxo-7alpha,12alpha-Dihydroxy-5beta-cholan-24-oic acid [extracellular]

997. EX_3dhdchol(e)
   3-dehydro-Deoxycholate [extracellular] -> 3-dehydro-Deoxycholate [boundary]

998. EX_3dhdchol(e) (reversible)
   3-dehydro-Deoxycholate [boundary] -> 3-dehydro-Deoxycholate [extracellular]

999. EX_3dhlchol(e)
   3-dehydro-Lithocholate [extracellular] -> 3-dehydro-Lithocholate [boundary]

1000. EX_3dhlchol(e) (reversible)
   3-dehydro-Lithocholate [boundary] -> 3-dehydro-Lithocholate [extracellular]

1001. EX_7dhcdchol(e)
   7-Dehydrochenodeoxycholic acid; 7oxo-3alpha-hydroxy-5beta-cholan-24-oic acid [extracellular] -> 7-Dehydrochenodeoxycholic acid; 7oxo-3alpha-hydroxy-5beta-cholan-24-oic acid [boundary]

1002. EX_7dhcdchol(e) (reversible)
   7-Dehydrochenodeoxycholic acid; 7oxo-3alpha-hydroxy-5beta-cholan-24-oic acid [boundary] -> 7-Dehydrochenodeoxycholic acid; 7oxo-3alpha-hydroxy-5beta-cholan-24-oic acid [extracellular]

1003. EX_7dhchol(e)
   7-Dehydrocholic acid; 7-Oxodeoxycholic acid; 7oxo-3alpha,12alpha-Dihydroxy-5beta-cholan-24-oic acid [extracellular] -> 7-Dehydrocholic acid; 7-Oxodeoxycholic acid; 7oxo-3alpha,12alpha-Dihydroxy-5beta-cholan-24-oic acid [boundary]

1004. EX_7dhchol(e) (reversible)
   7-Dehydrocholic acid; 7-Oxodeoxycholic acid; 7oxo-3alpha,12alpha-Dihydroxy-5beta-cholan-24-oic acid [boundary] -> 7-Dehydrocholic acid; 7-Oxodeoxycholic acid; 7oxo-3alpha,12alpha-Dihydroxy-5beta-cholan-24-oic acid [extracellular]

1005. EX_ca24g(e)
   Cholic acid-24glucuronide, CA-24G [extracellular] -> Cholic acid-24glucuronide, CA-24G [boundary]

1006. EX_ca24g(e) (reversible)
   Cholic acid-24glucuronide, CA-24G [boundary] -> Cholic acid-24glucuronide, CA-24G [extracellular]

1007. EX_ca3s(e)
   Cholic acid 3-sulfate [extracellular] -> Cholic acid 3-sulfate [boundary]

1008. EX_ca3s(e) (reversible)
   Cholic acid 3-sulfate [boundary] -> Cholic acid 3-sulfate [extracellular]

1009. EX_cdca24g(e)
   Chenodeoxycholic acid-24glucuronide, CDCA-24G [extracellular] -> Chenodeoxycholic acid-24glucuronide, CDCA-24G [boundary]

1010. EX_cdca24g(e) (reversible)
   Chenodeoxycholic acid-24glucuronide, CDCA-24G [boundary] -> Chenodeoxycholic acid-24glucuronide, CDCA-24G [extracellular]

1011. EX_cdca3g(e)
   Chenodeoxycholic acid-3glucuronide, CDCA-3G [extracellular] -> Chenodeoxycholic acid-3glucuronide, CDCA-3G [boundary]

1012. EX_cdca3g(e) (reversible)
   Chenodeoxycholic acid-3glucuronide, CDCA-3G [boundary] -> Chenodeoxycholic acid-3glucuronide, CDCA-3G [extracellular]

1013. EX_coprost(e)
   Coprostanol [extracellular] -> Coprostanol [boundary]

1014. EX_coprost(e) (reversible)
   Coprostanol [boundary] -> Coprostanol [extracellular]

1015. EX_dca24g(e)
   Deoxycholic acid-24glucuronide, CDA-24G [extracellular] -> Deoxycholic acid-24glucuronide, CDA-24G [boundary]

1016. EX_dca24g(e) (reversible)
   Deoxycholic acid-24glucuronide, CDA-24G [boundary] -> Deoxycholic acid-24glucuronide, CDA-24G [extracellular]

1017. EX_dca3g(e)
   Deoxycholic acid-3glucuronide, CDA-3G [extracellular] -> Deoxycholic acid-3glucuronide, CDA-3G [boundary]

1018. EX_dca3g(e) (reversible)
   Deoxycholic acid-3glucuronide, CDA-3G [boundary] -> Deoxycholic acid-3glucuronide, CDA-3G [extracellular]

1019. EX_dca3s(e)
   Deoxycholic acid 3-sulfate [extracellular] -> Deoxycholic acid 3-sulfate [boundary]

1020. EX_dca3s(e) (reversible)
   Deoxycholic acid 3-sulfate [boundary] -> Deoxycholic acid 3-sulfate [extracellular]

1021. EX_gca3s(e)
   Glycocholic acid 3-sulfate [extracellular] -> Glycocholic acid 3-sulfate [boundary]

1022. EX_gca3s(e) (reversible)
   Glycocholic acid 3-sulfate [boundary] -> Glycocholic acid 3-sulfate [extracellular]

1023. EX_gcdca3s(e)
   Glycochenodeoxycholic acid 3-sulfate [extracellular] -> Glycochenodeoxycholic acid 3-sulfate [boundary]

1024. EX_gcdca3s(e) (reversible)
   Glycochenodeoxycholic acid 3-sulfate [boundary] -> Glycochenodeoxycholic acid 3-sulfate [extracellular]

1025. EX_gdca3s(e)
   Glycodeoxycholic acid 3-sulfate [extracellular] -> Glycodeoxycholic acid 3-sulfate [boundary]

1026. EX_gdca3s(e) (reversible)
   Glycodeoxycholic acid 3-sulfate [boundary] -> Glycodeoxycholic acid 3-sulfate [extracellular]

1027. EX_gudca3s(e)
   Glycoursodeoxycholic acid 3-sulfate [extracellular] -> Glycoursodeoxycholic acid 3-sulfate [boundary]

1028. EX_gudca3s(e) (reversible)
   Glycoursodeoxycholic acid 3-sulfate [boundary] -> Glycoursodeoxycholic acid 3-sulfate [extracellular]

1029. EX_hca24g(e)
   Hyocholic acid-24glucuronide, HCA-24G [extracellular] -> Hyocholic acid-24glucuronide, HCA-24G [boundary]

1030. EX_hca24g(e) (reversible)
   Hyocholic acid-24glucuronide, HCA-24G [boundary] -> Hyocholic acid-24glucuronide, HCA-24G [extracellular]

1031. EX_hca6g(e)
   Hyocholic acid-6glucuronide, HCA-6G [extracellular] -> Hyocholic acid-6glucuronide, HCA-6G [boundary]

1032. EX_hca6g(e) (reversible)
   Hyocholic acid-6glucuronide, HCA-6G [boundary] -> Hyocholic acid-6glucuronide, HCA-6G [extracellular]

1033. EX_hdca24g(e)
   Hyodeoxycholic acid-24glucuronide, HDCA-24G [extracellular] -> Hyodeoxycholic acid-24glucuronide, HDCA-24G [boundary]

1034. EX_hdca24g(e) (reversible)
   Hyodeoxycholic acid-24glucuronide, HDCA-24G [boundary] -> Hyodeoxycholic acid-24glucuronide, HDCA-24G [extracellular]

1035. EX_hdca6g(e)
   Hyodeoxycholic acid-6glucuronide, HDCA-6G [extracellular] -> Hyodeoxycholic acid-6glucuronide, HDCA-6G [boundary]

1036. EX_hdca6g(e) (reversible)
   Hyodeoxycholic acid-6glucuronide, HDCA-6G [boundary] -> Hyodeoxycholic acid-6glucuronide, HDCA-6G [extracellular]

1037. EX_hyochol(e)
   Hyocholic acid; gamma-Muricholate [extracellular] -> Hyocholic acid; gamma-Muricholate [boundary]

1038. EX_hyochol(e) (reversible)
   Hyocholic acid; gamma-Muricholate [boundary] -> Hyocholic acid; gamma-Muricholate [extracellular]

1039. EX_icdchol(e)
   Isochenodeoxycholic acid; 3beta,7alpha-Dihydroxy-5beta-cholanic acid [extracellular] -> Isochenodeoxycholic acid; 3beta,7alpha-Dihydroxy-5beta-cholanic acid [boundary]

1040. EX_icdchol(e) (reversible)
   Isochenodeoxycholic acid; 3beta,7alpha-Dihydroxy-5beta-cholanic acid [boundary] -> Isochenodeoxycholic acid; 3beta,7alpha-Dihydroxy-5beta-cholanic acid [extracellular]

1041. EX_isochol(e)
   Isochenodeoxycholic acid; 3beta,7alpha,12alpha-Trihydroxy-5beta-cholanic acid [extracellular] -> Isochenodeoxycholic acid; 3beta,7alpha,12alpha-Trihydroxy-5beta-cholanic acid [boundary]

1042. EX_isochol(e) (reversible)
   Isochenodeoxycholic acid; 3beta,7alpha,12alpha-Trihydroxy-5beta-cholanic acid [boundary] -> Isochenodeoxycholic acid; 3beta,7alpha,12alpha-Trihydroxy-5beta-cholanic acid [extracellular]

1043. EX_lca24g(e)
   Lithocholic acid-24glucuronide, CDCA-24G [extracellular] -> Lithocholic acid-24glucuronide, CDCA-24G [boundary]

1044. EX_lca24g(e) (reversible)
   Lithocholic acid-24glucuronide, CDCA-24G [boundary] -> Lithocholic acid-24glucuronide, CDCA-24G [extracellular]

1045. EX_lca3g(e)
   Lithocholic acid-3glucuronide, CDCA-3G [extracellular] -> Lithocholic acid-3glucuronide, CDCA-3G [boundary]

1046. EX_lca3g(e) (reversible)
   Lithocholic acid-3glucuronide, CDCA-3G [boundary] -> Lithocholic acid-3glucuronide, CDCA-3G [extracellular]

1047. EX_lca3s(e)
   Lithocholic acid 3-sulfate [extracellular] -> Lithocholic acid 3-sulfate [boundary]

1048. EX_lca3s(e) (reversible)
   Lithocholic acid 3-sulfate [boundary] -> Lithocholic acid 3-sulfate [extracellular]

1049. EX_tca3s(e)
   Taurocholic acid 3-sulfate [extracellular] -> Taurocholic acid 3-sulfate [boundary]

1050. EX_tca3s(e) (reversible)
   Taurocholic acid 3-sulfate [boundary] -> Taurocholic acid 3-sulfate [extracellular]

1051. EX_tcdca3s(e)
   Taurochenodeoxycholic acid 3-sulfate [extracellular] -> Taurochenodeoxycholic acid 3-sulfate [boundary]

1052. EX_tcdca3s(e) (reversible)
   Taurochenodeoxycholic acid 3-sulfate [boundary] -> Taurochenodeoxycholic acid 3-sulfate [extracellular]

1053. EX_tdca3s(e)
   Taurodeoxycholic acid 3-sulfate [extracellular] -> Taurodeoxycholic acid 3-sulfate [boundary]

1054. EX_tdca3s(e) (reversible)
   Taurodeoxycholic acid 3-sulfate [boundary] -> Taurodeoxycholic acid 3-sulfate [extracellular]

1055. EX_thyochol(e)
   Taurohyocholic acid; N-(3alpha,6alpha,7alpha-Trihydroxy-5beta-cholan-24-oyl)taurine [extracellular] -> Taurohyocholic acid; N-(3alpha,6alpha,7alpha-Trihydroxy-5beta-cholan-24-oyl)taurine [boundary]

1056. EX_thyochol(e) (reversible)
   Taurohyocholic acid; N-(3alpha,6alpha,7alpha-Trihydroxy-5beta-cholan-24-oyl)taurine [boundary] -> Taurohyocholic acid; N-(3alpha,6alpha,7alpha-Trihydroxy-5beta-cholan-24-oyl)taurine [extracellular]

1057. EX_tudca3s(e)
   Tauroursodeoxycholic acid 3-sulfate [extracellular] -> Tauroursodeoxycholic acid 3-sulfate [boundary]

1058. EX_tudca3s(e) (reversible)
   Tauroursodeoxycholic acid 3-sulfate [boundary] -> Tauroursodeoxycholic acid 3-sulfate [extracellular]

1059. EX_uchol(e)
   Ursocholic acid; 3alpha,7beta,12alpha-Trihydroxy-5beta-cholan-24-oic acid; 3alpha,7beta,12alpha-Trihydroxy-5beta-cholanic acid; 7beta-Hydroxyisocholic acid; 7-Epicholic acid [extracellular] -> Ursocholic acid; 3alpha,7beta,12alpha-Trihydroxy-5beta-cholan-24-oic acid; 3alpha,7beta,12alpha-Trihydroxy-5beta-cholanic acid; 7beta-Hydroxyisocholic acid; 7-Epicholic acid [boundary]

1060. EX_uchol(e) (reversible)
   Ursocholic acid; 3alpha,7beta,12alpha-Trihydroxy-5beta-cholan-24-oic acid; 3alpha,7beta,12alpha-Trihydroxy-5beta-cholanic acid; 7beta-Hydroxyisocholic acid; 7-Epicholic acid [boundary] -> Ursocholic acid; 3alpha,7beta,12alpha-Trihydroxy-5beta-cholan-24-oic acid; 3alpha,7beta,12alpha-Trihydroxy-5beta-cholanic acid; 7beta-Hydroxyisocholic acid; 7-Epicholic acid [extracellular]

1061. EX_udca3s(e)
   Ursodeoxycholic acid 3-sulfate [extracellular] -> Ursodeoxycholic acid 3-sulfate [boundary]

1062. EX_udca3s(e) (reversible)
   Ursodeoxycholic acid 3-sulfate [boundary] -> Ursodeoxycholic acid 3-sulfate [extracellular]

1063. exchange reaction for 3-hydroxy pravastatin in portal blood
   3'-S-hydroxy-pravastatin [extracellular] -> 3'-S-hydroxy-pravastatin [boundary]

1064. exchange reaction for 3-hydroxy pravastatin in portal blood (reversible)
   3'-S-hydroxy-pravastatin [boundary] -> 3'-S-hydroxy-pravastatin [extracellular]

1065. exchange reaction for acetaminophen in small intestinal lumen
   acetaminophen/paracetamol [extracellular] -> acetaminophen/paracetamol [boundary]

1066. exchange reaction for acetaminophen in small intestinal lumen (reversible)
   acetaminophen/paracetamol [boundary] -> acetaminophen/paracetamol [extracellular]

1067. exchange reaction for acetaminophen-glucuronide-conjugate in portal blood
   Acetaminophen glucuronide [extracellular] -> Acetaminophen glucuronide [boundary]

1068. exchange reaction for acetaminophen-glucuronide-conjugate in portal blood (reversible)
   Acetaminophen glucuronide [boundary] -> Acetaminophen glucuronide [extracellular]

1069. exchange reaction for acetaminophen-glutathione-conjugate in intestinal lumen
   acetaminophen-glutathione-conjugate [extracellular] -> acetaminophen-glutathione-conjugate [boundary]

1070. exchange reaction for acetaminophen-glutathione-conjugate in intestinal lumen (reversible)
   acetaminophen-glutathione-conjugate [boundary] -> acetaminophen-glutathione-conjugate [extracellular]

1071. exchange reaction for allopurinol in intestinal lumen
   allopurinol [extracellular] -> allopurinol [boundary]

1072. exchange reaction for allopurinol in intestinal lumen (reversible)
   allopurinol [boundary] -> allopurinol [extracellular]

1073. exchange reaction for atorvastatin in intestinal lumen
   atorvastatin-acid [extracellular] -> atorvastatin-acid [boundary]

1074. exchange reaction for atorvastatin in intestinal lumen (reversible)
   atorvastatin-acid [boundary] -> atorvastatin-acid [extracellular]

1075. exchange reaction for fluvastatin in intestinal lumen
   fluvastatin [extracellular] -> fluvastatin [boundary]

1076. exchange reaction for fluvastatin in intestinal lumen (reversible)
   fluvastatin [boundary] -> fluvastatin [extracellular]

1077. exchange reaction for ibuprofen_R in intestinal lumen
   ibuprofen-R [extracellular] -> ibuprofen-R [boundary]

1078. exchange reaction for ibuprofen_R in intestinal lumen (reversible)
   ibuprofen-R [boundary] -> ibuprofen-R [extracellular]

1079. exchange reaction for acetaminophen-mercapturate-conjugate in portal blood
   acetaminophen-mercapturate-conjugate/N-acetyl-cysteine-acetaminophen [extracellular] -> acetaminophen-mercapturate-conjugate/N-acetyl-cysteine-acetaminophen [boundary]

1080. exchange reaction for acetaminophen-mercapturate-conjugate in portal blood (reversible)
   acetaminophen-mercapturate-conjugate/N-acetyl-cysteine-acetaminophen [boundary] -> acetaminophen-mercapturate-conjugate/N-acetyl-cysteine-acetaminophen [extracellular]

1081. exchange reaction for acetaminophen-sulphate in hepatic vein
   sulphate-conjugate-acetaminophen [extracellular] -> sulphate-conjugate-acetaminophen [boundary]

1082. exchange reaction for acetaminophen-sulphate in hepatic vein (reversible)
   sulphate-conjugate-acetaminophen [boundary] -> sulphate-conjugate-acetaminophen [extracellular]

1083. EX_C13856[e]
   2-arachidonoylglycerol [extracellular] -> 2-arachidonoylglycerol [boundary]

1084. EX_C13856[e] (reversible)
   2-arachidonoylglycerol [boundary] -> 2-arachidonoylglycerol [extracellular]

1085. EX_M02956[e]
   TAG-chylomicron pool [extracellular] -> TAG-chylomicron pool [boundary]

1086. EX_M02956[e] (reversible)
   TAG-chylomicron pool [boundary] -> TAG-chylomicron pool [extracellular]

1087. EX_M00234[e]
   1,2-diacylglycerol-chylomicron pool [extracellular] -> 1,2-diacylglycerol-chylomicron pool [boundary]

1088. EX_M00234[e] (reversible)
   1,2-diacylglycerol-chylomicron pool [boundary] -> 1,2-diacylglycerol-chylomicron pool [extracellular]

1089. EX_M01807[e]
   fatty acid-chylomicron pool [extracellular] -> fatty acid-chylomicron pool [boundary]

1090. EX_M01807[e] (reversible)
   fatty acid-chylomicron pool [boundary] -> fatty acid-chylomicron pool [extracellular]

1091. EX_M00503[e]
   1-acylglycerol-chylomicron pool [extracellular] -> 1-acylglycerol-chylomicron pool [boundary]

1092. EX_M00503[e] (reversible)
   1-acylglycerol-chylomicron pool [boundary] -> 1-acylglycerol-chylomicron pool [extracellular]

1093. EX_M00510[e]
   1-acylglycerol-VLDL pool [extracellular] -> 1-acylglycerol-VLDL pool [boundary]

1094. EX_M00510[e] (reversible)
   1-acylglycerol-VLDL pool [boundary] -> 1-acylglycerol-VLDL pool [extracellular]

1095. EX_M00003[e]
   (10Z)-heptadecenoic acid [extracellular] -> (10Z)-heptadecenoic acid [boundary]

1096. EX_M00003[e] (reversible)
   (10Z)-heptadecenoic acid [boundary] -> (10Z)-heptadecenoic acid [extracellular]

1097. EX_M00008[e]
   (11Z,14Z)-eicosadienoic acid [extracellular] -> (11Z,14Z)-eicosadienoic acid [boundary]

1098. EX_M00008[e] (reversible)
   (11Z,14Z)-eicosadienoic acid [boundary] -> (11Z,14Z)-eicosadienoic acid [extracellular]

1099. EX_M00010[e]
   (11Z,14Z,17Z)-eicosatrienoic acid [extracellular] -> (11Z,14Z,17Z)-eicosatrienoic acid [boundary]

1100. EX_M00010[e] (reversible)
   (11Z,14Z,17Z)-eicosatrienoic acid [boundary] -> (11Z,14Z,17Z)-eicosatrienoic acid [extracellular]

1101. EX_M00017[e]
   (13Z)-eicosenoic acid [extracellular] -> (13Z)-eicosenoic acid [boundary]

1102. EX_M00017[e] (reversible)
   (13Z)-eicosenoic acid [boundary] -> (13Z)-eicosenoic acid [extracellular]

1103. EX_M00019[e]
   (13Z)-octadecenoic acid [extracellular] -> (13Z)-octadecenoic acid [boundary]

1104. EX_M00019[e] (reversible)
   (13Z)-octadecenoic acid [boundary] -> (13Z)-octadecenoic acid [extracellular]

1105. EX_M00021[e]
   (13Z,16Z)-docosadienoic acid [extracellular] -> (13Z,16Z)-docosadienoic acid [boundary]

1106. EX_M00021[e] (reversible)
   (13Z,16Z)-docosadienoic acid [boundary] -> (13Z,16Z)-docosadienoic acid [extracellular]

1107. EX_M00115[e]
   (7Z)-octadecenoic acid [extracellular] -> (7Z)-octadecenoic acid [boundary]

1108. EX_M00115[e] (reversible)
   (7Z)-octadecenoic acid [boundary] -> (7Z)-octadecenoic acid [extracellular]

1109. EX_M00117[e]
   (7Z)-tetradecenoic acid [extracellular] -> (7Z)-tetradecenoic acid [boundary]

1110. EX_M00117[e] (reversible)
   (7Z)-tetradecenoic acid [boundary] -> (7Z)-tetradecenoic acid [extracellular]

1111. EX_M00260[e]
   10,13,16,19-docosatetraenoic acid [extracellular] -> 10,13,16,19-docosatetraenoic acid [boundary]

1112. EX_M00260[e] (reversible)
   10,13,16,19-docosatetraenoic acid [boundary] -> 10,13,16,19-docosatetraenoic acid [extracellular]

1113. EX_M00265[e]
   10,13,16-docosatriynoic acid [extracellular] -> 10,13,16-docosatriynoic acid [boundary]

1114. EX_M00265[e] (reversible)
   10,13,16-docosatriynoic acid [boundary] -> 10,13,16-docosatriynoic acid [extracellular]

1115. EX_M00315[e]
   12,15,18,21-tetracosatetraenoic acid [extracellular] -> 12,15,18,21-tetracosatetraenoic acid [boundary]

1116. EX_M00315[e] (reversible)
   12,15,18,21-tetracosatetraenoic acid [boundary] -> 12,15,18,21-tetracosatetraenoic acid [extracellular]

1117. EX_M00341[e]
   13,16,19-docosatrienoic acid [extracellular] -> 13,16,19-docosatrienoic acid [boundary]

1118. EX_M00341[e] (reversible)
   13,16,19-docosatrienoic acid [boundary] -> 13,16,19-docosatrienoic acid [extracellular]

1119. EX_M01197[e]
   7-palmitoleic acid [extracellular] -> 7-palmitoleic acid [boundary]

1120. EX_M01197[e] (reversible)
   7-palmitoleic acid [boundary] -> 7-palmitoleic acid [extracellular]

1121. EX_M01207[e]
   8,11-eicosadienoic acid [extracellular] -> 8,11-eicosadienoic acid [boundary]

1122. EX_M01207[e] (reversible)
   8,11-eicosadienoic acid [boundary] -> 8,11-eicosadienoic acid [extracellular]

1123. EX_M01235[e]
   9-eicosenoic acid [extracellular] -> 9-eicosenoic acid [boundary]

1124. EX_M01235[e] (reversible)
   9-eicosenoic acid [boundary] -> 9-eicosenoic acid [extracellular]

1125. EX_M01238[e]
   9-heptadecylenic acid [extracellular] -> 9-heptadecylenic acid [boundary]

1126. EX_M01238[e] (reversible)
   9-heptadecylenic acid [boundary] -> 9-heptadecylenic acid [extracellular]

1127. EX_M01582[e]
   cis-cetoleic acid [extracellular] -> cis-cetoleic acid [boundary]

1128. EX_M01582[e] (reversible)
   cis-cetoleic acid [boundary] -> cis-cetoleic acid [extracellular]

1129. EX_M02053[e]
   henicosanoic acid [extracellular] -> henicosanoic acid [boundary]

1130. EX_M02053[e] (reversible)
   henicosanoic acid [boundary] -> henicosanoic acid [extracellular]

1131. EX_M02457[e]
   mead acid [extracellular] -> mead acid [boundary]

1132. EX_M02457[e] (reversible)
   mead acid [boundary] -> mead acid [extracellular]

1133. EX_M02613[e]
   nonadecylic acid [extracellular] -> nonadecylic acid [boundary]

1134. EX_M02613[e] (reversible)
   nonadecylic acid [boundary] -> nonadecylic acid [extracellular]

1135. EX_M02745[e]
   physeteric acid [extracellular] -> physeteric acid [boundary]

1136. EX_M02745[e] (reversible)
   physeteric acid [boundary] -> physeteric acid [extracellular]

1137. EX_M03045[e]
   tricosanoic acid [extracellular] -> tricosanoic acid [boundary]

1138. EX_M03045[e] (reversible)
   tricosanoic acid [boundary] -> tricosanoic acid [extracellular]

1139. EX_M03051[e]
   tridecylic acid [extracellular] -> tridecylic acid [boundary]

1140. EX_M03051[e] (reversible)
   tridecylic acid [boundary] -> tridecylic acid [extracellular]

1141. EX_M03153[e]
   ximenic acid [extracellular] -> ximenic acid [boundary]

1142. EX_M03153[e] (reversible)
   ximenic acid [boundary] -> ximenic acid [extracellular]

1143. EX_h2co3[e]
   carbonate [extracellular] -> carbonate [boundary]

1144. EX_h2co3[e] (reversible)
   carbonate [boundary] -> carbonate [extracellular]

1145. HMR_10024
   biomass [extracellular] -> biomass [boundary]

1146. (reversible)
   biomass [boundary] -> biomass [extracellular]

1147. Exchange of 20-hydroxy-arachidonate
   20-hydroxy-arachidonate [extracellular] -> 20-hydroxy-arachidonate [boundary]

1148. Exchange of 20-hydroxy-arachidonate (reversible)
   20-hydroxy-arachidonate [boundary] -> 20-hydroxy-arachidonate [extracellular]

1149. Exchange of chenodiol
   chenodiol [extracellular] -> chenodiol [boundary]

1150. Exchange of chenodiol (reversible)
   chenodiol [boundary] -> chenodiol [extracellular]

1151. Exchange of LacCer pool
   LacCer pool [extracellular] -> LacCer pool [boundary]

1152. Exchange of LacCer pool (reversible)
   LacCer pool [boundary] -> LacCer pool [extracellular]

1153. 1,2-diacylglycerol-LD-PC pool exchange
   1,2-diacylglycerol-LD-PC pool [extracellular] -> 1,2-diacylglycerol-LD-PC pool [boundary]

1154. 1,2-diacylglycerol-LD-PC pool exchange (reversible)
   1,2-diacylglycerol-LD-PC pool [boundary] -> 1,2-diacylglycerol-LD-PC pool [extracellular]